One subsystem of AGORA2 Escherichia coli 2362 75, a genome-scale metabolic model of Escherichia coli 2362 75, version 2.01: 1138 reactions (part 3 of 6).

reaction | equation | compartment | EC | gene rule | PMID
cerivastatin-M1-glucuronide diffusion extracellular to periplasm | cerivastatin-M1-glucuronide [extracellular space] <=> cerivastatin-M1-glucuronide [periplasm] | several | - | - | -
Glucuronate transport in via proton symport cerivastatin-M1-glucuronide, periplasmatic | cerivastatin-M1-glucuronide [periplasm] + H+ [periplasm] => cerivastatin-M1-glucuronide [cytosol] + H+ [cytosol] | several | - | - | -
cerivastatin-M23-glucuronide diffusion extracellular to periplasm | cerivastatin-M23-glucuronide [extracellular space] <=> cerivastatin-M23-glucuronide [periplasm] | several | - | - | -
Glucuronate transport in via proton symport cerivastatin-M23-glucuronide, periplasmatic | cerivastatin-M23-glucuronide [periplasm] + H+ [periplasm] => cerivastatin-M23-glucuronide [cytosol] + H+ [cytosol] | several | - | - | -
Cytidine diffusion extracellular to periplasm | Cytidine [extracellular space] <=> Cytidine [periplasm] | several | - | - | -
cytidine transport in via proton symport, periplasmatic | Cytidine [periplasm] + H+ [periplasm] => Cytidine [cytosol] + H+ [cytosol] | several | - | - | -
Cytidine Transport in via Sodium Symport, periplasmatic | Cytidine [periplasm] + Sodium [periplasm] => Cytidine [cytosol] + Sodium [cytosol] | several | - | - | -
Deaminated Amiodarone Glucuronide (M14) diffusion extracellular to periplasm | Deaminated Amiodarone Glucuronide (M14) [extracellular space] <=> Deaminated Amiodarone Glucuronide (M14) [periplasm] | several | - | - | -
Glucuronate transport in via proton symport Deaminated Amiodarone Glucuronide (M14), periplasmatic | Deaminated Amiodarone Glucuronide (M14) [periplasm] + H+ [periplasm] => Deaminated Amiodarone Glucuronide (M14) [cytosol] + H+ [cytosol] | several | - | - | -
beta-glucuronidase reaction product export Deaminated Amiodarone (M5), periplasmatic | Deaminated Amiodarone (M5) [cytosol] => Deaminated Amiodarone (M5) [periplasm] | several | - | - | -
Deaminated Amiodarone (M5) diffusion extracellular to periplasm | Deaminated Amiodarone (M5) [extracellular space] <=> Deaminated Amiodarone (M5) [periplasm] | several | - | - | -
2-deoxyadenosine diffusion extracellular to periplasm | 2-deoxyadenosine [extracellular space] <=> 2-deoxyadenosine [periplasm] | several | - | - | -
deoxyadenosine transport in via proton symport reversible, periplasmatic | 2-deoxyadenosine [periplasm] + H+ [periplasm] <=> 2-deoxyadenosine [cytosol] + H+ [cytosol] | several | - | - | -
Diclofenac Acyl Glucuronide diffusion extracellular to periplasm | Diclofenac Acyl Glucuronide [extracellular space] <=> Diclofenac Acyl Glucuronide [periplasm] | several | - | - | -
Glucuronate transport in via proton symport Diclofenac Acyl Glucuronide, periplasmatic | Diclofenac Acyl Glucuronide [periplasm] + H+ [periplasm] => Diclofenac Acyl Glucuronide [cytosol] + H+ [cytosol] | several | - | - | -
beta-glucuronidase reaction product export Diclofenac, periplasmatic | Diclofenac [cytosol] => Diclofenac [periplasm] | several | - | - | -
Diclofenac diffusion extracellular to periplasm | Diclofenac [extracellular space] <=> Diclofenac [periplasm] | several | - | - | -
deoxycholic acid diffusion extracellular to periplasm | deoxycholic acid [extracellular space] <=> deoxycholic acid [periplasm] | several | - | - | -
Deoxycytidine diffusion extracellular to periplasm | Deoxycytidine [extracellular space] <=> Deoxycytidine [periplasm] | several | - | - | -
deoxycytidine transport in via proton symport reversible, periplasmatic | Deoxycytidine [periplasm] + H+ [periplasm] <=> Deoxycytidine [cytosol] + H+ [cytosol] | several | - | - | -
Di-N-Desethylamiodarone Glucuronide Conjugate (DDEA_Glc)  diffusion extracellular to periplasm | Di-N-Desethylamiodarone Glucuronide Conjugate (DDEA_Glc) [extracellular space] <=> Di-N-Desethylamiodarone Glucuronide Conjugate (DDEA_Glc) [periplasm] | several | - | - | -
Glucuronate transport in via proton symport Di-N-Desethylamiodarone Glucuronide Conjugate (DDEA_Glc), periplasmatic | Di-N-Desethylamiodarone Glucuronide Conjugate (DDEA_Glc) [periplasm] + H+ [periplasm] => Di-N-Desethylamiodarone Glucuronide Conjugate (DDEA_Glc) [cytosol] + H+ [cytosol] | several | - | - | -
beta-glucuronidase reaction product export Di-N-Desethylamiodarone (DDEA), periplasmatic | Di-N-Desethylamiodarone (DDEA) [cytosol] => Di-N-Desethylamiodarone (DDEA) [periplasm] | several | - | - | -
Di-N-Desethylamiodarone (DDEA)  diffusion extracellular to periplasm | Di-N-Desethylamiodarone (DDEA) [extracellular space] <=> Di-N-Desethylamiodarone (DDEA) [periplasm] | several | - | - | -
Desmethylastemozole Glucuronide diffusion extracellular to periplasm | Desmethylastemozole Glucuronide [extracellular space] <=> Desmethylastemozole Glucuronide [periplasm] | several | - | - | -
Glucuronate transport in via proton symport Desmethylastemozole Glucuronide, periplasmatic | Desmethylastemozole Glucuronide [periplasm] + H+ [periplasm] => Desmethylastemozole Glucuronide [cytosol] + H+ [cytosol] | several | - | - | -
beta-glucuronidase reaction product export Desmethylastemizole, periplasmatic | Desmethylastemizole [cytosol] => Desmethylastemizole [periplasm] | several | - | - | -
Desmethylastemizole diffusion extracellular to periplasm | Desmethylastemizole [extracellular space] <=> Desmethylastemizole [periplasm] | several | - | - | -
Gemcitabine diffusion extracellular to periplasm | Gemcitabine [extracellular space] <=> Gemcitabine [periplasm] | several | - | - | -
Cytidine Deaminase (Gemcitabine), periplasmatic | Gemcitabine + H2O + H+ => 2,2-Difluorodeoxyuridine + Ammonium | periplasm | - | - | -
2,2-Difluorodeoxyuridine diffusion extracellular to periplasm | 2,2-Difluorodeoxyuridine [extracellular space] <=> 2,2-Difluorodeoxyuridine [periplasm] | several | - | - | -
glycochenodeoxycholate diffusion extracellular to periplasm | glycochenodeoxycholate [extracellular space] <=> glycochenodeoxycholate [periplasm] | several | - | - | -
Deoxyguanosine diffusion extracellular to periplasm | Deoxyguanosine [extracellular space] <=> Deoxyguanosine [periplasm] | several | - | - | -
deoxyguanosine transport in via proton symport, periplasmatic | Deoxyguanosine [periplasm] + H+ [periplasm] => Deoxyguanosine [cytosol] + H+ [cytosol] | several | - | - | -
5,6-Dihydro-5-fluorouracil diffusion extracellular to periplasm | 5,6-Dihydro-5-fluorouracil [extracellular space] <=> 5,6-Dihydro-5-fluorouracil [periplasm] | several | - | - | -
5,6-Dihydro 5-Fluoro Uracil Transport via Faciliated Diffusion, periplasmatic | 5,6-Dihydro-5-fluorouracil [periplasm] <=> 5,6-Dihydro-5-fluorouracil [cytosol] | several | - | - | -
Digoxin 16-Glucuronide diffusion extracellular to periplasm | Digoxin 16-Glucuronide [extracellular space] <=> Digoxin 16-Glucuronide [periplasm] | several | - | - | -
Glucuronate transport in via proton symport Digoxin 16-Glucuronide, periplasmatic | Digoxin 16-Glucuronide [periplasm] + H+ [periplasm] => Digoxin 16-Glucuronide [cytosol] + H+ [cytosol] | several | - | - | -
beta-glucuronidase reaction product export Digoxin, periplasmatic | Digoxin [cytosol] => Digoxin [periplasm] | several | - | - | -
Digoxin diffusion extracellular to periplasm | Digoxin [extracellular space] <=> Digoxin [periplasm] | several | - | - | -
Deoxyinosine diffusion extracellular to periplasm | Deoxyinosine [extracellular space] <=> Deoxyinosine [periplasm] | several | - | - | -
deoxyinosine transport in via proton symport, periplasmatic | Deoxyinosine [periplasm] + H+ [periplasm] => Deoxyinosine [cytosol] + H+ [cytosol] | several | - | - | -
Deleobuvir Glucuronide diffusion extracellular to periplasm | Deleobuvir Glucuronide [extracellular space] <=> Deleobuvir Glucuronide [periplasm] | several | - | - | -
Glucuronate transport in via proton symport Deleobuvir Glucuronide, periplasmatic | Deleobuvir Glucuronide [periplasm] + H+ [periplasm] => Deleobuvir Glucuronide [cytosol] + H+ [cytosol] | several | - | - | -
beta-glucuronidase reaction product export Deleobuvir, periplasmatic | Deleobuvir [cytosol] => Deleobuvir [periplasm] | several | - | - | -
Deleobuvir diffusion extracellular to periplasm | Deleobuvir [extracellular space] <=> Deleobuvir [periplasm] | several | - | - | -
Dimethylamine diffusion extracellular to periplasm | Dimethylamine [extracellular space] <=> Dimethylamine [periplasm] | several | - | - | -
Dimethylamine transport via proton symport, reversible, periplasmatic | Dimethylamine [periplasm] + H+ [periplasm] <=> Dimethylamine [cytosol] + H+ [cytosol] | several | - | - | -
Dimethyl sulfoxide diffusion extracellular to periplasm | Dimethyl sulfoxide [extracellular space] <=> Dimethyl sulfoxide [periplasm] | several | - | - | -
Dimethyl sulfide diffusion extracellular to periplasm | Dimethyl sulfide [extracellular space] <=> Dimethyl sulfide [periplasm] | several | - | - | -
beta-glucuronidase reaction product export 5-O-Desmethyl Donepezil, periplasmatic | 5-O-Desmethyl Donepezil [cytosol] => 5-O-Desmethyl Donepezil [periplasm] | several | - | - | -
5-O-Desmethyl Donepezil diffusion extracellular to periplasm | 5-O-Desmethyl Donepezil [extracellular space] <=> 5-O-Desmethyl Donepezil [periplasm] | several | - | - | -
beta-glucuronidase reaction product export 6-O-Desmethyldonepezil, periplasmatic | 6-O-Desmethyldonepezil [cytosol] => 6-O-Desmethyldonepezil [periplasm] | several | - | - | -
6-O-Desmethyldonepezil diffusion extracellular to periplasm | 6-O-Desmethyldonepezil [extracellular space] <=> 6-O-Desmethyldonepezil [periplasm] | several | - | - | -
Donepezil Metabolite M11 diffusion extracellular to periplasm | Donepezil Metabolite M11 [extracellular space] <=> Donepezil Metabolite M11 [periplasm] | several | - | - | -
Glucuronate transport in via proton symport Donepezil Metabolite M11, periplasmatic | Donepezil Metabolite M11 [periplasm] + H+ [periplasm] => Donepezil Metabolite M11 [cytosol] + H+ [cytosol] | several | - | - | -
Donepezil Metabolite M12 diffusion extracellular to periplasm | Donepezil Metabolite M12 [extracellular space] <=> Donepezil Metabolite M12 [periplasm] | several | - | - | -
Glucuronate transport in via proton symport Donepezil Metabolite M12, periplasmatic | Donepezil Metabolite M12 [periplasm] + H+ [periplasm] => Donepezil Metabolite M12 [cytosol] + H+ [cytosol] | several | - | - | -
Donepezil Metabolite M13 diffusion extracellular to periplasm | Donepezil Metabolite M13 [extracellular space] <=> Donepezil Metabolite M13 [periplasm] | several | - | - | -
Glucuronate transport in via proton symport Donepezil Metabolite M13, periplasmatic | Donepezil Metabolite M13 [periplasm] + H+ [periplasm] => Donepezil Metabolite M13 [cytosol] + H+ [cytosol] | several | - | - | -
Donepezil Metabolite M14 diffusion extracellular to periplasm | Donepezil Metabolite M14 [extracellular space] <=> Donepezil Metabolite M14 [periplasm] | several | - | - | -
Glucuronate transport in via proton symport Donepezil Metabolite M14, periplasmatic | Donepezil Metabolite M14 [periplasm] + H+ [periplasm] => Donepezil Metabolite M14 [cytosol] + H+ [cytosol] | several | - | - | -
beta-glucuronidase reaction product export Donepezil Metabolite M9, periplasmatic | Donepezil Metabolite M9 [cytosol] => Donepezil Metabolite M9 [periplasm] | several | - | - | -
Donepezil Metabolite M9 diffusion extracellular to periplasm | Donepezil Metabolite M9 [extracellular space] <=> Donepezil Metabolite M9 [periplasm] | several | - | - | -
Etravarine Dihydroxylated Glucuronide diffusion extracellular to periplasm | Etravarine Dihydroxylated Glucuronide [extracellular space] <=> Etravarine Dihydroxylated Glucuronide [periplasm] | several | - | - | -
Glucuronate transport in via proton symport Etravarine Dihydroxylated Glucuronide, periplasmatic | Etravarine Dihydroxylated Glucuronide [periplasm] + H+ [periplasm] => Etravarine Dihydroxylated Glucuronide [cytosol] + H+ [cytosol] | several | - | - | -
beta-glucuronidase reaction product export Etravarine Dihydroxylated (M4  M5  M6), periplasmatic | Etravarine Dihydroxylated (M4, M5, M6) [cytosol] => Etravarine Dihydroxylated (M4, M5, M6) [periplasm] | several | - | - | -
Etravarine Dihydroxylated (M4, M5, M6) diffusion extracellular to periplasm | Etravarine Dihydroxylated (M4, M5, M6) [extracellular space] <=> Etravarine Dihydroxylated (M4, M5, M6) [periplasm] | several | - | - | -
Dihydroxyvoriconazole Glucuronide diffusion extracellular to periplasm | Dihydroxyvoriconazole Glucuronide [extracellular space] <=> Dihydroxyvoriconazole Glucuronide [periplasm] | several | - | - | -
Glucuronate transport in via proton symport Dihydroxyvoriconazole Glucuronide, periplasmatic | Dihydroxyvoriconazole Glucuronide [periplasm] + H+ [periplasm] => Dihydroxyvoriconazole Glucuronide [cytosol] + H+ [cytosol] | several | - | - | -
beta-glucuronidase reaction product export Dihydroxyvoriconazole, periplasmatic | Dihydroxyvoriconazole [cytosol] => Dihydroxyvoriconazole [periplasm] | several | - | - | -
Dihydroxyvoriconazole diffusion extracellular to periplasm | Dihydroxyvoriconazole [extracellular space] <=> Dihydroxyvoriconazole [periplasm] | several | - | - | -
2-deoxy-D-ribose diffusion extracellular to periplasm | 2-deoxy-D-ribose [extracellular space] <=> 2-deoxy-D-ribose [periplasm] | several | - | - | -
Deoxyribose transport via ABC system, periplasmatic | ATP [cytosol] + 2-deoxy-D-ribose [periplasm] + H2O [cytosol] => ADP [cytosol] + 2-deoxy-D-ribose [cytosol] + H+ [cytosol] + phosphate [cytosol] | several | - | - | -
Deoxyuridine diffusion extracellular to periplasm | Deoxyuridine [extracellular space] <=> Deoxyuridine [periplasm] | several | - | - | -
deoxyuridine transport in via proton symport, periplasmatic | Deoxyuridine [periplasm] + H+ [periplasm] => Deoxyuridine [cytosol] + H+ [cytosol] | several | - | - | -
Dextrorphan O-Glucuronide diffusion extracellular to periplasm | Dextrorphan O-Glucuronide [extracellular space] <=> Dextrorphan O-Glucuronide [periplasm] | several | - | - | -
Glucuronate transport in via proton symport Dextrorphan O-Glucuronide, periplasmatic | Dextrorphan O-Glucuronide [periplasm] + H+ [periplasm] => Dextrorphan O-Glucuronide [cytosol] + H+ [cytosol] | several | - | - | -
beta-glucuronidase reaction product export Dextrorphan, periplasmatic | Dextrorphan [cytosol] => Dextrorphan [periplasm] | several | - | - | -
Dextrorphan diffusion extracellular to periplasm | Dextrorphan [extracellular space] <=> Dextrorphan [periplasm] | several | - | - | -
Efavirenz Glucuronide diffusion extracellular to periplasm | Efavirenz Glucuronide [extracellular space] <=> Efavirenz Glucuronide [periplasm] | several | - | - | -
Glucuronate transport in via proton symport Efavirenz Glucuronide, periplasmatic | Efavirenz Glucuronide [periplasm] + H+ [periplasm] => Efavirenz Glucuronide [cytosol] + H+ [cytosol] | several | - | - | -
beta-glucuronidase reaction product export Efavirenz, periplasmatic | Efavirenz [cytosol] => Efavirenz [periplasm] | several | - | - | -
Efavirenz diffusion extracellular to periplasm | Efavirenz [extracellular space] <=> Efavirenz [periplasm] | several | - | - | -
Eltrombopag Glucuronide (M2) diffusion extracellular to periplasm | Eltrombopag Glucuronide (M2) [extracellular space] <=> Eltrombopag Glucuronide (M2) [periplasm] | several | - | - | -
Glucuronate transport in via proton symport Eltrombopag Glucuronide (M2), periplasmatic | Eltrombopag Glucuronide (M2) [periplasm] + H+ [periplasm] => Eltrombopag Glucuronide (M2) [cytosol] + H+ [cytosol] | several | - | - | -
Eltrombopag M3 (Glucuronide Conjugate) diffusion extracellular to periplasm | Eltrombopag M3 (Glucuronide Conjugate) [extracellular space] <=> Eltrombopag M3 (Glucuronide Conjugate) [periplasm] | several | - | - | -
Glucuronate transport in via proton symport Eltrombopag M3 (Glucuronide Conjugate), periplasmatic | Eltrombopag M3 (Glucuronide Conjugate) [periplasm] + H+ [periplasm] => Eltrombopag M3 (Glucuronide Conjugate) [cytosol] + H+ [cytosol] | several | - | - | -
Eltrombopag M4 (Glucuronide Conjugate) diffusion extracellular to periplasm | Eltrombopag M4 (Glucuronide Conjugate) [extracellular space] <=> Eltrombopag M4 (Glucuronide Conjugate) [periplasm] | several | - | - | -
Glucuronate transport in via proton symport Eltrombopag M4 (Glucuronide Conjugate), periplasmatic | Eltrombopag M4 (Glucuronide Conjugate) [periplasm] + H+ [periplasm] => Eltrombopag M4 (Glucuronide Conjugate) [cytosol] + H+ [cytosol] | several | - | - | -
beta-glucuronidase reaction product export Eltrombopag, periplasmatic | Eltrombopag [cytosol] => Eltrombopag [periplasm] | several | - | - | -
Eltrombopag diffusion extracellular to periplasm | Eltrombopag [extracellular space] <=> Eltrombopag [periplasm] | several | - | - | -
17beta-estradiol 3-glucosiduronic acid diffusion extracellular to periplasm | 17beta-estradiol 3-glucosiduronic acid [extracellular space] <=> 17beta-estradiol 3-glucosiduronic acid [periplasm] | several | - | - | -
Glucuronate transport in via proton symport estradiol-17-glucuronide, periplasmatic | 17beta-estradiol 3-glucosiduronic acid [periplasm] + H+ [periplasm] => 17beta-estradiol 3-glucosiduronic acid [cytosol] + H+ [cytosol] | several | - | - | -
beta-glucuronidase reaction product export estradiol, periplasmatic | Estradiol c [cytosol] => Estradiol c [periplasm] | several | - | - | -
estradiol diffusion extracellular to periplasm | Estradiol c [extracellular space] <=> Estradiol c [periplasm] | several | - | - | -
16-Glucuronide-estriol diffusion extracellular to periplasm | 16-Glucuronide-estriol [extracellular space] <=> 16-Glucuronide-estriol [periplasm] | several | - | - | -
Glucuronate transport in via proton symport estriol-16-glucuronide, periplasmatic | 16-Glucuronide-estriol [periplasm] + H+ [periplasm] => 16-Glucuronide-estriol [cytosol] + H+ [cytosol] | several | - | - | -
beta-glucuronidase reaction product export estriol, periplasmatic | Estriol c [cytosol] => Estriol c [periplasm] | several | - | - | -
estriol diffusion extracellular to periplasm | Estriol c [extracellular space] <=> Estriol c [periplasm] | several | - | - | -
estrone 3-glucosiduronic acid diffusion extracellular to periplasm | estrone 3-glucosiduronic acid [extracellular space] <=> estrone 3-glucosiduronic acid [periplasm] | several | - | - | -
Glucuronate transport in via proton symport Estrone-3-glucuronide, periplasmatic | estrone 3-glucosiduronic acid [periplasm] + H+ [periplasm] => estrone 3-glucosiduronic acid [cytosol] + H+ [cytosol] | several | - | - | -
estrone diffusion extracellular to periplasm | Estrone cytosol [extracellular space] <=> Estrone cytosol [periplasm] | several | - | - | -
beta-glucuronidase reaction product export estrone, periplasmatic | Estrone cytosol [cytosol] => Estrone cytosol [periplasm] | several | - | - | -
etha[c] diffusion extracellular to periplasm | Ethanolamine [extracellular space] <=> Ethanolamine [periplasm] | several | - | - | -
Ethanolamine transport in via proton symport, periplasmatic | Ethanolamine [periplasm] + H+ [periplasm] => Ethanolamine [cytosol] + H+ [cytosol] | several | - | - | -
ethanesulfonate diffusion extracellular to periplasm | ethanesulfonate [extracellular space] <=> ethanesulfonate [periplasm] | several | - | - | -
ethanesulfonate transport via ABC system, periplasmatic | ATP [cytosol] + ethanesulfonate [periplasm] + H2O [cytosol] => ADP [cytosol] + ethanesulfonate [cytosol] + H+ [cytosol] + phosphate [cytosol] | several | - | - | -
ethanol diffusion extracellular to periplasm | Ethanol [extracellular space] <=> Ethanol [periplasm] | several | - | - | -
ethanol reversible transport via proton symport, periplasmatic | Ethanol [periplasm] + H+ [periplasm] <=> Ethanol [cytosol] + H+ [cytosol] | several | - | - | -
Ezetimibe Glucuronide diffusion extracellular to periplasm | Ezetimibe Glucuronide [extracellular space] <=> Ezetimibe Glucuronide [periplasm] | several | - | - | -
Glucuronate transport in via proton symport Ezetimibe Glucuronide, periplasmatic | Ezetimibe Glucuronide [periplasm] + H+ [periplasm] => Ezetimibe Glucuronide [cytosol] + H+ [cytosol] | several | - | - | -
beta-glucuronidase reaction product export Ezetimibe, periplasmatic | Ezetimibe [cytosol] => Ezetimibe [periplasm] | several | - | - | -
Ezetimibe diffusion extracellular to periplasm | Ezetimibe [extracellular space] <=> Ezetimibe [periplasm] | several | - | - | -
formaldehyde diffusion extracellular to periplasm | formaldehyde [extracellular space] <=> formaldehyde [periplasm] | several | - | - | -
Free Diffusion, periplasmatic | formaldehyde [periplasm] <=> formaldehyde [cytosol] | several | - | - | -
5-Fluorocytosine diffusion extracellular to periplasm | 5-Fluorocytosine [extracellular space] <=> 5-Fluorocytosine [periplasm] | several | - | - | -
5-fluorocytosine transport via Faciliated Diffusion, periplasmatic | 5-Fluorocytosine [periplasm] <=> 5-Fluorocytosine [cytosol] | several | - | - | -
Fe2+ diffusion extracellular to periplasm | Fe2+ [extracellular space] <=> Fe2+ [periplasm] | several | - | - | -
iron (II) transport via ABC system, periplasmatic | ATP [cytosol] + Fe2+ [periplasm] + H2O [cytosol] => ADP [cytosol] + Fe2+ [cytosol] + H+ [cytosol] + phosphate [cytosol] | several | - | - | -
Fe3+ diffusion extracellular to periplasm | Fe3+ [extracellular space] <=> Fe3+ [periplasm] | several | - | - | -
iron (III) transport via ABC system, periplasmatic | ATP [cytosol] + Fe3+ [periplasm] + H2O [cytosol] => ADP [cytosol] + Fe3+ [cytosol] + H+ [cytosol] + phosphate [cytosol] | several | 3.6.3.30 | - | -
iron III transport, periplasmatic | Fe3+ [periplasm] => Fe3+ [cytosol] | several | - | - | -
Ferrichrome diffusion extracellular to periplasm | Ferrichrome [extracellular space] <=> Ferrichrome [periplasm] | several | - | - | -
Ferrichrome transport via ABC module, periplasmatic | ATP [cytosol] + Ferrichrome [periplasm] + H2O [cytosol] => ADP [cytosol] + Ferrichrome [cytosol] + H+ [cytosol] + phosphate [cytosol] | several | 3.6.3.34 | - | -
Folate secretion, periplasmatic | Folate [cytosol] => Folate [periplasm] | several | - | - | -
Folate diffusion extracellular to periplasm | Folate [extracellular space] <=> Folate [periplasm] | several | - | - | -
Formate diffusion extracellular to periplasm | Formate [extracellular space] <=> Formate [periplasm] | several | - | - | -
formate transport in via proton symport, periplasmatic | Formate [periplasm] + H+ [periplasm] <=> Formate [cytosol] + H+ [cytosol] | several | - | - | -
D-Fructuronate diffusion extracellular to periplasm | D-Fructuronate [extracellular space] <=> D-Fructuronate [periplasm] | several | - | - | -
D-fructuronate transport via proton symport, reversible, periplasmatic | D-Fructuronate [periplasm] + H+ [periplasm] <=> D-Fructuronate [cytosol] + H+ [cytosol] | several | - | - | -
D-Fructose diffusion extracellular to periplasm | D-Fructose [extracellular space] <=> D-Fructose [periplasm] | several | - | - | -
D-fructose transport via PEP:Pyr PTS, periplasmatic | D-Fructose [periplasm] + Phosphoenolpyruvate [cytosol] => D-Fructose 1-phosphate [cytosol] + Pyruvate [cytosol] | several | - | - | -
L-Fucose 1-phosphate diffusion extracellular to periplasm | L-Fucose 1-phosphate [extracellular space] <=> L-Fucose 1-phosphate [periplasm] | several | - | - | -
Fucose 1-phosphate transport via phosphate antiport, periplasmatic | L-Fucose 1-phosphate [periplasm] + 2 phosphate [cytosol] <=> L-Fucose 1-phosphate [cytosol] + 2 phosphate [periplasm] | several | - | - | -
Fumarate diffusion extracellular to periplasm | Fumarate [extracellular space] <=> Fumarate [periplasm] | several | - | - | -
Fumarate transport via proton symport (2 H), periplasmatic | Fumarate [periplasm] + 2 H+ [periplasm] => Fumarate [cytosol] + 2 H+ [cytosol] | several | - | - | -
Fumarate transport via diffusion, periplasmatic | Fumarate [cytosol] <=> Fumarate [periplasm] | several | - | - | -
fumarate irreversible transport via symport, periplasmatic | Fumarate [periplasm] + H+ [periplasm] => Fumarate [cytosol] + H+ [cytosol] | several | - | - | -
fluvstatin-glucuronide diffusion extracellular to periplasm | fluvstatin-glucuronide [extracellular space] <=> fluvstatin-glucuronide [periplasm] | several | - | - | -
Glucuronate transport in via proton symport fluvstatin-glucuronide, periplasmatic | fluvstatin-glucuronide [periplasm] + H+ [periplasm] => fluvstatin-glucuronide [cytosol] + H+ [cytosol] | several | - | - | -
des-isopropyl-dihydro-fluvastatin-tetranor-glucuronide diffusion extracellular to periplasm | des-isopropyl-dihydro-fluvastatin-tetranor-glucuronide [extracellular space] <=> des-isopropyl-dihydro-fluvastatin-tetranor-glucuronide [periplasm] | several | - | - | -
Glucuronate transport in via proton symport des-isopropyl-dihydro-fluvastatin-tetranor-glucuronide, periplasmatic | des-isopropyl-dihydro-fluvastatin-tetranor-glucuronide [periplasm] + H+ [periplasm] => des-isopropyl-dihydro-fluvastatin-tetranor-glucuronide [cytosol] + H+ [cytosol] | several | - | - | -
beta-glucuronidase reaction product export des-isopropyl-dihydro-fluvastatin-tetranor, periplasmatic | des-isopropyl-dihydro-fluvastatin-tetranor [cytosol] => des-isopropyl-dihydro-fluvastatin-tetranor [periplasm] | several | - | - | -
des-isopropyl-dihydro-fluvastatin-tetranor diffusion extracellular to periplasm | des-isopropyl-dihydro-fluvastatin-tetranor [extracellular space] <=> des-isopropyl-dihydro-fluvastatin-tetranor [periplasm] | several | - | - | -
beta-glucuronidase reaction product export fluvastatin, periplasmatic | fluvastatin [cytosol] => fluvastatin [periplasm] | several | - | - | -
fluvastatin diffusion extracellular to periplasm | fluvastatin [extracellular space] <=> fluvastatin [periplasm] | several | - | - | -
D-Glucose 6-phosphate diffusion extracellular to periplasm | D-Glucose 6-phosphate [extracellular space] <=> D-Glucose 6-phosphate [periplasm] | several | - | - | -
Glucose-6-phosphate transport via phosphate antiport, periplasmatic | D-Glucose 6-phosphate [periplasm] + 2 phosphate [cytosol] => D-Glucose 6-phosphate [cytosol] + 2 phosphate [periplasm] | several | - | - | -
D-Galactonate diffusion extracellular to periplasm | D-Galactonate [extracellular space] <=> D-Galactonate [periplasm] | several | - | - | -
D-galactonate transport via proton symport, reversible, periplasmatic | D-Galactonate [periplasm] + H+ [periplasm] <=> D-Galactonate [cytosol] + H+ [cytosol] | several | - | - | -
D-Galactarate diffusion extracellular to periplasm | D-Galactarate [extracellular space] <=> D-Galactarate [periplasm] | several | - | - | -
galactarate transport in via proton symport, periplasmatic | D-Galactarate [periplasm] + H+ [periplasm] <=> D-Galactarate [cytosol] + H+ [cytosol] | several | - | - | -
galactitol diffusion extracellular to periplasm | galactitol [extracellular space] <=> galactitol [periplasm] | several | - | - | -
Galactitol transport via PEP:Pyr PTS, periplasmatic | galactitol [periplasm] + Phosphoenolpyruvate [cytosol] => Galactitol 1-phosphate [cytosol] + Pyruvate [cytosol] | several | - | - | -
galacturonate transport in via proton symport, periplasmatic | D-Galacturonate [cytosol] + H+ [cytosol] <=> D-Galacturonate [periplasm] + H+ [periplasm] | several | - | - | -
D-Galacturonate diffusion extracellular to periplasm | D-Galacturonate [extracellular space] <=> D-Galacturonate [periplasm] | several | - | - | -
D-Galactose diffusion extracellular to periplasm | D-Galactose [extracellular space] <=> D-Galactose [periplasm] | several | - | - | -
D-galactose transport via ABC system, periplasmatic | ATP [cytosol] + D-Galactose [periplasm] + H2O [cytosol] => ADP [cytosol] + D-Galactose [cytosol] + H+ [cytosol] + phosphate [cytosol] | several | 3.6.3.17 | - | -
Galactose Transport (Uniport), periplasmatic | D-Galactose [periplasm] <=> D-Galactose [cytosol] | several | - | - | -
D-Galactose Transport via Proton Symport, periplasmatic | D-Galactose [periplasm] + 2 H+ [periplasm] => D-Galactose [cytosol] + 2 H+ [cytosol] | several | - | - | -
D-Glucosamine diffusion extracellular to periplasm | D-Glucosamine [extracellular space] <=> D-Glucosamine [periplasm] | several | - | - | -
D-glucosamine transport via PEP:Pyr PTS, periplasmatic | D-Glucosamine [periplasm] + Phosphoenolpyruvate [cytosol] => D-Glucosamine 6-phosphate [cytosol] + Pyruvate [cytosol] | several | - | - | -
gamma-butyrobetaine transport, periplasmatic | gamma-butyrobetaine [cytosol] => gamma-butyrobetaine [periplasm] | several | - | - | -
Glycocholate diffusion extracellular to periplasm | glycocholate [extracellular space] <=> glycocholate [periplasm] | several | - | - | -
glucuronide-conjugate of 3-methoxy-acetaminophen diffusion extracellular to periplasm | glucuronide-conjugate of 3-methoxy-acetaminophen [extracellular space] <=> glucuronide-conjugate of 3-methoxy-acetaminophen [periplasm] | several | - | - | -
Glucuronate transport in via proton symport glucuronide-conjugate of 3-methoxy-acetaminophen, periplasmatic | glucuronide-conjugate of 3-methoxy-acetaminophen [periplasm] + H+ [periplasm] => glucuronide-conjugate of 3-methoxy-acetaminophen [cytosol] + H+ [cytosol] | several | - | - | -
D-gluconate diffusion extracellular to periplasm | D-gluconate [extracellular space] <=> D-gluconate [periplasm] | several | - | - | -
D-gluconate transport via proton symport, reversible, periplasmatic | D-gluconate [periplasm] + H+ [periplasm] <=> D-gluconate [cytosol] + H+ [cytosol] | several | - | - | -
D-glucarate(2-) diffusion extracellular to periplasm | D-glucarate(2-) [extracellular space] <=> D-glucarate(2-) [periplasm] | several | - | - | -
glucarate transport in via proton symport, periplasmatic | D-glucarate(2-) [periplasm] + H+ [periplasm] <=> D-glucarate(2-) [cytosol] + H+ [cytosol] | several | - | - | -
D-glucuronate diffusion extracellular to periplasm | D-glucuronate [extracellular space] <=> D-glucuronate [periplasm] | several | - | - | -
glucuronate transport in via proton symport, periplasmatic | D-glucuronate [periplasm] + H+ [periplasm] <=> D-glucuronate [cytosol] + H+ [cytosol] | several | - | - | -
D-glucose diffusion extracellular to periplasm | D-glucose [extracellular space] <=> D-glucose [periplasm] | several | - | - | -
D-glucose transport via ABC system, periplasmatic | ATP [cytosol] + D-glucose [periplasm] + H2O [cytosol] => ADP [cytosol] + D-glucose [cytosol] + H+ [cytosol] + phosphate [cytosol] | several | 3.6.3.17 | - | -
D-glucose transport via PEP:Pyr PTS, periplasmatic | D-glucose [periplasm] + Phosphoenolpyruvate [cytosol] => D-Glucose 6-phosphate [cytosol] + Pyruvate [cytosol] | several | - | - | -
L-glutamine diffusion extracellular to periplasm | L-glutamine [extracellular space] <=> L-glutamine [periplasm] | several | - | - | -
L-glutamine transport via ABC system, periplasmatic | ATP [cytosol] + L-glutamine [periplasm] + H2O [cytosol] => ADP [cytosol] + L-glutamine [cytosol] + H+ [cytosol] + phosphate [cytosol] | several | 3.6.3.21 | - | -
L-glutamine reversible transport via proton symport, periplasmatic | L-glutamine [periplasm] + H+ [periplasm] <=> L-glutamine [cytosol] + H+ [cytosol] | several | - | - | -
Galantamine Glucuronide diffusion extracellular to periplasm | Galantamine Glucuronide [extracellular space] <=> Galantamine Glucuronide [periplasm] | several | - | - | -
Glucuronate transport in via proton symport Galantamine Glucuronide, periplasmatic | Galantamine Glucuronide [periplasm] + H+ [periplasm] => Galantamine Glucuronide [cytosol] + H+ [cytosol] | several | - | - | -
beta-glucuronidase reaction product export Galantamine, periplasmatic | Galantamine [cytosol] => Galantamine [periplasm] | several | - | - | -
Galantamine diffusion extracellular to periplasm | Galantamine [extracellular space] <=> Galantamine [periplasm] | several | - | - | -
L-glutamate diffusion extracellular to periplasm | L-glutamate [extracellular space] <=> L-glutamate [periplasm] | several | - | - | -
L-glutamate transport via ABC system, periplasmatic | ATP [cytosol] + L-glutamate [periplasm] + H2O [cytosol] => ADP [cytosol] + L-glutamate [cytosol] + H+ [cytosol] + phosphate [cytosol] | several | 3.6.3.21 | - | -
L-glutamate transport in via proton symport, periplasmatic | L-glutamate [periplasm] + H+ [periplasm] => L-glutamate [cytosol] + H+ [cytosol] | several | - | - | -
Major Facilitator (Mfs) Tcdb:2.A.18.6.3, periplasmatic | L-glutamate [periplasm] + Sodium [periplasm] => L-glutamate [cytosol] + Sodium [cytosol] | several | - | - | -
Glycyl-L-asparagine diffusion extracellular to periplasm | Glycyl-L-asparagine [extracellular space] <=> Glycyl-L-asparagine [periplasm] | several | - | - | -
Glycyl-L-asparagine transport via ABC system, periplasmatic | ATP [cytosol] + Glycyl-L-asparagine [periplasm] + H2O [cytosol] => ADP [cytosol] + Glycyl-L-asparagine [cytosol] + H+ [cytosol] + phosphate [cytosol] | several | - | - | -
Glycyl-L-aspartate diffusion extracellular to periplasm | Glycyl-L-aspartate [extracellular space] <=> Glycyl-L-aspartate [periplasm] | several | - | - | -
Glycyl-L-aspartate transport via ABC system, periplasmatic | ATP [cytosol] + Glycyl-L-aspartate [periplasm] + H2O [cytosol] => ADP [cytosol] + Glycyl-L-aspartate [cytosol] + H+ [cytosol] + phosphate [cytosol] | several | - | - | -
glycine betaine diffusion extracellular to periplasm | glycine betaine [extracellular space] <=> glycine betaine [periplasm] | several | - | - | -
Glycine betaine transport via ABC system, periplasmatic | ATP [cytosol] + glycine betaine [periplasm] + H2O [cytosol] => ADP [cytosol] + glycine betaine [cytosol] + H+ [cytosol] + phosphate [cytosol] | several | - | - | -
Glycine betaine transport via proton symport, reversible, periplasmatic | glycine betaine [periplasm] + H+ [periplasm] <=> glycine betaine [cytosol] + H+ [cytosol] | several | - | - | -
Glycerol 3-phosphate diffusion extracellular to periplasm | Glycerol 3-phosphate [extracellular space] <=> Glycerol 3-phosphate [periplasm] | several | - | - | -

Subsystem: Transport, periplasmatic